One subsystem of bin25.fa_assembly.RAST.mdl (vicru93/Community-scale-metabolic-modelling-in-AD), a genome-scale metabolic model of an organism or community that the file does not name: 15 reactions and 22 genes.
The model file names no subsystems; reactions are grouped by the subsystem or pathway that their identifiers have in BiGG, VMH, KEGG or MetaCyc, so a group may be only a fragment of its pathway.

1. (R)-2,3-Dihydroxy-3-methylpentanoate:NADP+ oxidoreductase (isomerizing), EC 1.1.1.86
   NADP + 2,3-Dihydroxy-3-methylvalerate <-> NADPH + H+ + (R)-3-Hydroxy-3-methyl-2-oxopentanoate  (cytosol)
   Genes: bin25.fa_assembly.RAST.CDS.2622 or (bin25.fa_assembly.RAST.CDS.2622 and bin25.fa_assembly.RAST.CDS.2622_mRNA)
   KEGG R05068; MetaNetX MNXR100905, MNXR134506

2. (S)-2-Aceto-2-hydroxybutanoate:NADP+ oxidoreductase (isomerizing), EC 1.1.1.86, 5.4.99.3
   2-Aceto-2-hydroxybutanoate <-> (R)-3-Hydroxy-3-methyl-2-oxopentanoate  (cytosol)
   Genes: bin25.fa_assembly.RAST.CDS.2622 or (bin25.fa_assembly.RAST.CDS.2622 and bin25.fa_assembly.RAST.CDS.2622_mRNA)
   Rhea 25407; KEGG R05069; MetaNetX MNXR100903, MNXR134507

3. L-Valine:pyruvate aminotransferase, EC 2.6.1.66
   Pyruvate + L-Valine <-> L-Alanine + 3-Methyl-2-oxobutanoate  (cytosol)
   Genes: bin25.fa_assembly.RAST.CDS.927 and bin25.fa_assembly.RAST.CDS.927_mRNA
   Rhea 22915; KEGG R01215; MetaNetX MNXR105217

4. acetyl-CoA:3-methyl-2-oxobutanoate C-acetyltransferase (thioester-hydrolysing, carboxymethyl-forming), EC 4.1.3.12, 2.3.3.13
   H2O + Acetyl-CoA + 3-Methyl-2-oxobutanoate -> CoA + H+ + 2-Isopropylmalate  (cytosol)
   Genes: bin25.fa_assembly.RAST.CDS.2621_mRNA and bin25.fa_assembly.RAST.CDS.2621
   Rhea 21527, 21525; KEGG R01213; MetaNetX MNXR132738, MNXR100879

5. 2-Isopropylmalate hydro-lyase, EC 4.2.1.33
   2-Isopropylmalate <-> H2O + 2-Isopropylmaleate  (cytosol)
   Genes: (bin25.fa_assembly.RAST.CDS.2619_mRNA and bin25.fa_assembly.RAST.CDS.2619) or (bin25.fa_assembly.RAST.CDS.2620_mRNA and bin25.fa_assembly.RAST.CDS.2620)
   Rhea 16296; KEGG R03968; MetaNetX MNXR132709, MNXR100826

6. 3-Isopropylmalate hydro-lyase, EC 4.2.1.33
   3-Isopropylmalate <-> H2O + 2-Isopropylmaleate  (cytosol)
   Genes: bin25.fa_assembly.RAST.CDS.2620_mRNA and bin25.fa_assembly.RAST.CDS.2619_mRNA and bin25.fa_assembly.RAST.CDS.2619 and bin25.fa_assembly.RAST.CDS.2620
   Rhea 10678; KEGG R04001; MetaNetX MNXR141683, MNXR100827

7. 3-Isopropylmalate:NAD+ oxidoreductase, EC 1.1.1.85
   NAD + 3-Isopropylmalate <-> NADH + H+ + 2-isopropyl-3-oxosuccinate  (cytosol)
   Genes: bin25.fa_assembly.RAST.CDS.2618 and bin25.fa_assembly.RAST.CDS.2618_mRNA
   Rhea 10895; KEGG R04426; MetaNetX MNXR100878, MNXR142034

8. 2-Oxo-4-methyl-3-carboxypentanoate decarboxylation
   H+ + 2-isopropyl-3-oxosuccinate -> CO2 + 4MOP  (cytosol)
   Rhea 25079, 25081; KEGG R01652; MetaNetX MNXR102180

9. (R)-2,3-Dihydroxy-3-methylpentanoate hydro-lyase, EC 4.2.1.9
   2,3-Dihydroxy-3-methylvalerate -> H2O + 3MOP  (cytosol)
   Genes: bin25.fa_assembly.RAST.CDS.2625_mRNA and bin25.fa_assembly.RAST.CDS.2625
   Rhea 27695, 27697; KEGG R05070; MetaNetX MNXR134508, MNXR97359

10. (2R,3S)-3-methylmalate:NAD+ oxidoreductase, EC 1.1.1.85
   NADH + CO2 + 2-Oxobutyrate <-> NAD + D-erythro-3-Methylmalate  (cytosol)
   Genes: bin25.fa_assembly.RAST.CDS.2618 and bin25.fa_assembly.RAST.CDS.2618_mRNA
   Rhea 32718; KEGG R00994; MetaNetX MNXR106779

11. (R)-2,3-Dihydroxy-3-methylbutanoate:NADP+ oxidoreductase (isomerizing), EC 1.1.1.86
   NADP + 2,3-Dihydroxy-isovalerate <-> NADPH + H+ + 2-Oxo-3-hydroxyisovalerate  (cytosol)
   Genes: bin25.fa_assembly.RAST.CDS.2622 or (bin25.fa_assembly.RAST.CDS.2622 and bin25.fa_assembly.RAST.CDS.2622_mRNA)
   Rhea 31142; KEGG R04440; MetaNetX MNXR134439, MNXR100904

12. rxn05109, EC 2.3.1.182
   H2O + Pyruvate + Acetyl-CoA -> CoA + H+ + D-Citramalate  (cytosol)
   Genes: bin25.fa_assembly.RAST.CDS.2617 and bin25.fa_assembly.RAST.CDS.2617_mRNA
   Rhea 19048; KEGG R07399; MetaNetX MNXR111048

13. pyruvate:2-oxobutanoate acetaldehydetransferase (decarboxylating), EC 2.2.1.6
   Pyruvate + H+ + 2-Oxobutyrate -> CO2 + 2-Aceto-2-hydroxybutanoate  (cytosol)
   Genes: bin25.fa_assembly.RAST.CDS.1752 and bin25.fa_assembly.RAST.CDS.2623_mRNA and bin25.fa_assembly.RAST.CDS.1752_mRNA and bin25.fa_assembly.RAST.CDS.2623 and bin25.fa_assembly.RAST.CDS.2624_mRNA and bin25.fa_assembly.RAST.CDS.2624
   Rhea 27655, 27657; KEGG R08648; MetaNetX MNXR135723, MNXR95260

14. pyruvate:pyruvate acetaldehydetransferase (decarboxylating), EC 4.1.3.18, 2.2.1.6
   2 Pyruvate + H+ -> CO2 + (2S)-2-hydroxy-2-methyl-3-oxobutanoate  (cytosol)
   Genes: bin25.fa_assembly.RAST.CDS.1752 and bin25.fa_assembly.RAST.CDS.2623_mRNA and bin25.fa_assembly.RAST.CDS.1752_mRNA and bin25.fa_assembly.RAST.CDS.2623 and bin25.fa_assembly.RAST.CDS.2624_mRNA and bin25.fa_assembly.RAST.CDS.2624
   Rhea 25252; KEGG R00226; MetaNetX MNXR95271

15. (R)-2,3-Dihydroxy-3-methylbutanoate hydro-lyase, EC 4.2.1.9
   (2R)-2,3-dihydroxy-3-methylbutanoate -> H2O + 3-Methyl-2-oxobutanoate  (cytosol)
   Genes: bin25.fa_assembly.RAST.CDS.2625_mRNA and bin25.fa_assembly.RAST.CDS.2625
   Rhea 24812; KEGG R04441; MetaNetX MNXR97358

Genes: bin25.fa_assembly.RAST.CDS.2621_mRNA, bin25.fa_assembly.RAST.CDS.2621, bin25.fa_assembly.RAST.CDS.2622, bin25.fa_assembly.RAST.CDS.2622_mRNA, bin25.fa_assembly.RAST.CDS.927, bin25.fa_assembly.RAST.CDS.927_mRNA, bin25.fa_assembly.RAST.CDS.2620_mRNA, bin25.fa_assembly.RAST.CDS.2619_mRNA, bin25.fa_assembly.RAST.CDS.2619, bin25.fa_assembly.RAST.CDS.2620, bin25.fa_assembly.RAST.CDS.2618, bin25.fa_assembly.RAST.CDS.2618_mRNA, bin25.fa_assembly.RAST.CDS.2625_mRNA, bin25.fa_assembly.RAST.CDS.2625, bin25.fa_assembly.RAST.CDS.2617, bin25.fa_assembly.RAST.CDS.2617_mRNA, bin25.fa_assembly.RAST.CDS.1752, bin25.fa_assembly.RAST.CDS.2623_mRNA, bin25.fa_assembly.RAST.CDS.1752_mRNA, bin25.fa_assembly.RAST.CDS.2623, bin25.fa_assembly.RAST.CDS.2624_mRNA, bin25.fa_assembly.RAST.CDS.2624

Subsystem: Valine, leucine and isoleucine biosynthesis